One subsystem of SRR9274874.asm1 (Gibbons-Lab/2021_microbiome_course_data), a genome-scale metabolic model of an organism or community that the file does not name: 37 reactions and 18 genes.
The model file names no subsystems; reactions are grouped by the subsystem or pathway that their identifiers have in BiGG, VMH, KEGG or MetaCyc, so a group may be only a fragment of its pathway.

- D-Alanyl-D-alanine + H2O => 2 D-Alanine in the cytosol. D-alanine-D-alanine dipeptidase (EC 3.4.13.22), encoded by k141_580_32. Rhea 20661, 20662; KEGG R07651; MetaNetX MNXR95675.
- L-alanine-D-glutamate <=> L-alanine-L-glutamate in the cytosol. L-alanyl-gamma-glutamate epimerase (EC 5.1.1.20), no gene assigned. Rhea 28394, 28395; KEGG R10938; MetaNetX MNXR95690.
- L-alanine-L-glutamate + H2O => L-Alanine + L-Glutamate in the cytosol. L-alanyl-gamma-L-glutamate peptidase (EC 3.4.13.18), encoded by k141_432_10 or k141_497_4. Rhea 29335, 29336; MetaNetX MNXR101011.
- H2O + Two disacharide linked murein units, tripeptide crosslinked tetrapeptide (A2pm->D-ala) (middle of chain) => Two linked disacharide tetrapeptide and tripeptide murein units (uncrosslinked, middle of chain) in the periplasm. Murein D,D-endopeptidase (murein3px4p) (periplasm), encoded by k141_183_16 or k141_201_7 or k141_589_7. MetaNetX MNXR101435.
- Two linked disacharide tetrapeptide and tripeptide murein units (uncrosslinked, middle of chain) => N-Acetyl-D-glucosamine(anhydrous)N-Acetylmuramyl-tripeptide + N-Acetyl-D-glucosamine(anhydrous)N-Acetylmuramyl-tetrapeptide in the periplasm. Murein lytic transglycosylase (murein4p3p) (periplasm), encoded by k141_28_10 or k141_485_87 or k141_589_10. MetaNetX MNXR143246.
- N-Acetyl-D-glucosamine(anhydrous)N-Acetylmuramyl-tripeptide + H2O => L-alanine-D-glutamate-meso-2,6-diaminoheptanedioate + N-Acetyl-D-glucosamine(anhydrous)N-Acetylmuramic acid in the periplasm. N-Acetyl-D-glucosamine(anhydrous)N-Acetylmuramyl-tripeptide amidase (periplasm), encoded by k141_385_11. MetaNetX MNXR95543.
- L-alanine-D-glutamate-meso-2,6-diaminoheptanedioate [periplasm] + ATP [cytosol] + H2O [cytosol] => L-alanine-D-glutamate-meso-2,6-diaminoheptanedioate [cytosol] + ADP [cytosol] + H+ [cytosol] + Phosphate [cytosol]. Tripeptide (LalaDgluMdap) transport via ABC system (periplasm), encoded by k141_155_4. MetaNetX MNXR94970.
- L-alanine-D-glutamate-meso-2,6-diaminoheptanedioate + ATP + UDP-N-acetylmuramate => ADP + H+ + Phosphate + UDP-N-acetylmuramoyl-L-alanyl-D-gamma-glutamyl-meso-2,6-diaminopimelate in the cytosol. UDP-N-acetylmuramate:L-alanyl-gamma-D-glutamyl-meso-diaminopimelate ligase, encoded by k141_217_59. MetaNetX MNXR143440.
- N-Acetyl-D-glucosamine(anhydrous)N-Acetylmuramic acid [periplasm] + H+ [periplasm] => N-Acetyl-D-glucosamine(anhydrous)N-Acetylmuramic acid [cytosol] + H+ [cytosol]. GlcNAc-anhMurNAc transport in via proton symport (periplasm), encoded by k141_580_90. MetaNetX MNXR95555.
- N-Acetyl-D-glucosamine(anhydrous)N-Acetylmuramic acid + H2O => N-Acetyl-D-glucosamine + 1,6-anhydrous-N-Acetylmuramate in the cytosol. N-Acetyl-D-glucosamine(anhydrous)N-Acetylmuramyl beta -1,4-N-acetylglucosaminidase, encoded by k141_49_32. MetaNetX MNXR95550.
- N-Acetyl-D-glucosamine + ATP => N-Acetyl-D-glucosamine 6-phosphate + ADP + H+ in the cytosol. N-acetylglucosamine kinase (EC 2.7.1.59), encoded by k141_307_183. Rhea 17417, 17418; KEGG R01201; MetaNetX MNXR95249.
- 1,6-anhydrous-N-Acetylmuramate + ATP + H2O => N-acetylmuramate 6-phosphate + ADP + H+ in the cytosol. 1,6-anhydrous-N-Acetylmuramate kinase, no gene assigned. MetaNetX MNXR95840.
- N-Acetyl-D-glucosamine(anhydrous)N-Acetylmuramyl-tripeptide [periplasm] + H+ [periplasm] => N-Acetyl-D-glucosamine(anhydrous)N-Acetylmuramyl-tripeptide [cytosol] + H+ [cytosol]. GlcNAc-anhMurNAc tripeptide transport in via proton symport (periplasm), encoded by k141_580_90. MetaNetX MNXR95545.
- N-Acetyl-D-glucosamine(anhydrous)N-Acetylmuramyl-tripeptide + H2O => L-alanine-D-glutamate-meso-2,6-diaminoheptanedioate + N-Acetyl-D-glucosamine(anhydrous)N-Acetylmuramic acid in the cytosol. N-Acetyl-D-glucosamine(anhydrous)N-Acetylmuramyl-tripeptide amidase, encoded by k141_385_11. MetaNetX MNXR95543.
- N-Acetyl-D-glucosamine(anhydrous)N-Acetylmuramyl-tripeptide + H2O => N-Acetyl-D-glucosamine + 1,6-anhydrous-N-Acetylmuramyl-tripeptide in the cytosol. N-Acetyl-D-glucosamine(anhydrous)N-Acetylmuramyl-tripeptide beta -1,4-N-acetylglucosaminidase, encoded by k141_49_32. MetaNetX MNXR95544.
- 1,6-anhydrous-N-Acetylmuramyl-tripeptide + H2O => L-alanine-D-glutamate-meso-2,6-diaminoheptanedioate + 1,6-anhydrous-N-Acetylmuramate in the cytosol. Anhydrous-N-Acetylmuramyl-tripeptide amidase, encoded by k141_385_11. MetaNetX MNXR95792.
- N-Acetyl-D-glucosamine(anhydrous)N-Acetylmuramyl-tetrapeptide + H2O => L-alanine-D-glutamate-meso-2,6-diaminoheptanedioate-D-alanine + N-Acetyl-D-glucosamine(anhydrous)N-Acetylmuramic acid in the periplasm. N-Acetyl-D-glucosamine(anhydrous)N-Acetylmuramyl-tetrapeptide amidase (periplasm), encoded by k141_385_11. MetaNetX MNXR95546.
- L-alanine-D-glutamate-meso-2,6-diaminoheptanedioate-D-alanine + H2O => L-alanine-D-glutamate-meso-2,6-diaminoheptanedioate + D-Alanine in the periplasm. Tetrapeptide L,D-carboxypeptidase (periplasm), encoded by k141_201_7. MetaNetX MNXR95049.
- L-alanine-D-glutamate-meso-2,6-diaminoheptanedioate-D-alanine [periplasm] + ATP [cytosol] + H2O [cytosol] => L-alanine-D-glutamate-meso-2,6-diaminoheptanedioate-D-alanine [cytosol] + ADP [cytosol] + H+ [cytosol] + Phosphate [cytosol]. Tetrapeptide (LalaDgluMdapDala) transport via ABC system (periplasm), encoded by k141_155_4. MetaNetX MNXR95050.
- L-alanine-D-glutamate-meso-2,6-diaminoheptanedioate-D-alanine + H2O => L-alanine-D-glutamate-meso-2,6-diaminoheptanedioate + D-Alanine in the cytosol. Tetrapeptide L,D-carboxypeptidase, encoded by k141_536_38. MetaNetX MNXR95049.
- L-alanine-D-glutamate-meso-2,6-diaminoheptanedioate-D-alanine + ATP + UDP-N-acetylmuramate => ADP + H+ + Phosphate + UDP-N-acetylmuramoyl-L-alanyl-D-gamma-glutamyl-meso-2,6-diaminopimelate-D-alanine in the cytosol. UDP-N-acetylmuramate:L-alanyl-gamma-D-glutamyl-meso-diaminopimelate-D-alanine ligase, encoded by k141_217_59. MetaNetX MNXR143441.
- H2O + UDP-N-acetylmuramoyl-L-alanyl-D-gamma-glutamyl-meso-2,6-diaminopimelate-D-alanine => D-Alanine + UDP-N-acetylmuramoyl-L-alanyl-D-gamma-glutamyl-meso-2,6-diaminopimelate in the cytosol. UDP-N-acetylmuramoyl-L-alanyl-D-gamma-glutamyl-meso-2,6-diaminopimelate-D-alanine L,D-carboxypeptidase, encoded by k141_536_38. MetaNetX MNXR105116.
- N-Acetyl-D-glucosamine(anhydrous)N-Acetylmuramyl-tetrapeptide + H2O => D-Alanine + N-Acetyl-D-glucosamine(anhydrous)N-Acetylmuramyl-tripeptide in the periplasm. N-Acetyl-D-glucosamine(anhydrous)N-Acetylmuramyl-tetrapeptide L,D-carboxypeptidase (periplasmic), encoded by k141_201_7. MetaNetX MNXR95547.
- N-Acetyl-D-glucosamine(anhydrous)N-Acetylmuramyl-tetrapeptide [periplasm] + H+ [periplasm] => N-Acetyl-D-glucosamine(anhydrous)N-Acetylmuramyl-tetrapeptide [cytosol] + H+ [cytosol]. GlcNAc-anhMurNAc tetrapeptide transport in via proton symport (periplasm), encoded by k141_580_90. MetaNetX MNXR95549.
- N-Acetyl-D-glucosamine(anhydrous)N-Acetylmuramyl-tetrapeptide + H2O => L-alanine-D-glutamate-meso-2,6-diaminoheptanedioate-D-alanine + N-Acetyl-D-glucosamine(anhydrous)N-Acetylmuramic acid in the cytosol. N-Acetyl-D-glucosamine(anhydrous)N-Acetylmuramyl-tetrapeptide amidase, encoded by k141_385_11. MetaNetX MNXR95546.
- N-Acetyl-D-glucosamine(anhydrous)N-Acetylmuramyl-tetrapeptide + H2O => D-Alanine + N-Acetyl-D-glucosamine(anhydrous)N-Acetylmuramyl-tripeptide in the cytosol. N-Acetyl-D-glucosamine(anhydrous)N-Acetylmuramyl-tetrapeptide L,D-carboxypeptidase, encoded by k141_536_38. MetaNetX MNXR95547.
- N-Acetyl-D-glucosamine(anhydrous)N-Acetylmuramyl-tetrapeptide + H2O => N-Acetyl-D-glucosamine + 1,6-anhydrous-N-Acetylmuramyl-tetrapeptide in the cytosol. N-Acetyl-D-glucosamine(anhydrous)N-Acetylmuramyl-tetrapeptide beta -1,4-N-acetylglucosaminidase, encoded by k141_49_32. MetaNetX MNXR95548.
- 1,6-anhydrous-N-Acetylmuramyl-tetrapeptide + H2O => L-alanine-D-glutamate-meso-2,6-diaminoheptanedioate-D-alanine + 1,6-anhydrous-N-Acetylmuramate in the cytosol. Anhydrous-N-Acetylmuramyl-tetrapeptide amidase, encoded by k141_385_11. MetaNetX MNXR95793.
- 1,6-anhydrous-N-Acetylmuramyl-tetrapeptide + H2O => D-Alanine + 1,6-anhydrous-N-Acetylmuramyl-tripeptide in the cytosol. Anhydrous-N-Acetylmuramyl-tetrapeptide L,D-carboxypeptidase, encoded by k141_536_38. MetaNetX MNXR95794.
- H2O + Two disacharide linked murein units, pentapeptide crosslinked tetrapeptide (A2pm->D-ala) (middle of chain) => Two linked disacharide pentapeptide and tetrapeptide murein units (uncrosslinked, middle of chain) in the periplasm. Murein D,D-endopeptidase (murein5px4p) (periplasm), encoded by k141_183_16 or k141_201_7 or k141_589_7. MetaNetX MNXR101436.
- H2O + Three disacharide linked murein units (tetrapeptide crosslinked tetrapeptide (A2pm->D-ala) & tetrapeptide corsslinked tetrapeptide (A2pm->D-ala)) (middle of chain) => Three disacharide linked murein units (tetrapeptide crosslinked tetrapeptide (A2pm->D-ala), one uncrosslinked tetrapaptide) (middle of chain) in the periplasm. Murein D,D-endopeptidase (murein4px4px4p) (periplasm), encoded by k141_183_16 or k141_201_7 or k141_589_7. MetaNetX MNXR143211.
- Three disacharide linked murein units (tetrapeptide crosslinked tetrapeptide (A2pm->D-ala), one uncrosslinked tetrapaptide) (middle of chain) => N-Acetyl-D-glucosamine(anhydrous)N-Acetylmuramyl-tetrapeptide + Two disacharide linked murein units, tetrapeptide corsslinked tetrapeptide (A2pm->D-ala) (middle of chain) in the periplasm. Murein lytic transglycosylase (murein4px4p4p) (periplasm), encoded by k141_28_10 or k141_485_87 or k141_589_10. MetaNetX MNXR143248.
- H2O + Two disacharide linked murein units, tetrapeptide corsslinked tetrapeptide (A2pm->D-ala) (middle of chain) => Two linked disacharide tetrapeptide murein units (uncrosslinked, middle of chain) in the periplasm. Murein D,D-endopeptidase (murein4px4p) (periplasm), encoded by k141_183_16 or k141_201_7 or k141_589_7. MetaNetX MNXR143210.
- Two linked disacharide tetrapeptide murein units (uncrosslinked, middle of chain) => 2 N-Acetyl-D-glucosamine(anhydrous)N-Acetylmuramyl-tetrapeptide in the periplasm. Murein lytic transglycosylase (murein4p4p) (periplasm), encoded by k141_28_10 or k141_485_87 or k141_589_10. MetaNetX MNXR143245.
- H2O + Two disacharide linked murein units, tripeptide crosslinked tripeptide (A2pm->A2pm) (middle of chain) => Two linked disacharide tripeptide murein units (uncrosslinked, middle of chain) in the periplasm. Murein L,D-endopeptidase (murein3px3p) (periplasm), encoded by k141_114_17 or k141_115_20 or k141_589_7. MetaNetX MNXR143242.
- Two linked disacharide tripeptide murein units (uncrosslinked, middle of chain) => 2 N-Acetyl-D-glucosamine(anhydrous)N-Acetylmuramyl-tripeptide in the periplasm. Murein lytic transglycosylase (murein3p3p) (periplasm), encoded by k141_28_10 or k141_485_87 or k141_589_10. MetaNetX MNXR143247.
- H2O + Two disacharide linked murein units, pentapeptide corsslinked tripeptide (A2pm->A2pm) (middle of chain) => Two linked disacharide pentapeptide and tripeptide murein units (uncrosslinked, middle of chain) in the periplasm. Murein L,D-endopeptidase (murein5px3p) (periplasm), encoded by k141_114_17 or k141_115_20 or k141_589_7. MetaNetX MNXR143243.

Subsystem: Murein Recycling